Cardiolipin Biosynthesis CL(10:0/18:2(9Z,11Z)/a-21:0/25:0) (SMP0178816, PW180508)

Organism: Homo sapiens
Category: Metabolic

Summary:
Cardiolipin (CL) is an important component of the inner mitochondrial membrane where it constitutes about 20% of the total lipid composition. It is essential for the optimal function of numerous enzymes that are involved in mitochondrial energy metabolism (Wikipedia). Cardiolipin biosynthesis occurs mainly in the mitochondria, but there also exists an alternative synthesis route for CDP-diacylglycerol that takes place in the endoplasmic reticulum. This second route may supplement this pathway. All membrane-localized enzymes are coloured dark green in the image. First, dihydroxyacetone phosphate (or glycerone phosphate) from glycolysis is used by the cytosolic enzyme glycerol-3-phosphate dehydrogenase [NAD(+)] to synthesize sn-glycerol 3-phosphate. Second, the mitochondrial outer membrane enzyme glycerol-3-phosphate acyltransferase esterifies an acyl-group to the sn-1 position of sn-glycerol 3-phosphate to form 1-acyl-sn-glycerol 3-phosphate (lysophosphatidic acid or LPA). Third, the enzyme 1-acyl-sn-glycerol-3-phosphate acyltransferase converts LPA into phosphatidic acid (PA or 1,2-diacyl-sn-glycerol 3-phosphate) by esterifying an acyl-group to the sn-2 position of the glycerol backbone. PA is then transferred to the inner mitochondrial membrane to continue cardiolipin synthesis. Fourth, magnesium-dependent phosphatidate cytidylyltransferase catalyzes the conversion of PA into CDP-diacylglycerol. Fifth, CDP-diacylglycerol--glycerol-3-phosphate 3-phosphatidyltransferase synthesizes phosphatidylglycerophosphate (PGP). Sixth, phosphatidylglycerophosphatase and protein-tyrosine phosphatase dephosphorylates PGP to form phosphatidylglycerol (PG). Last, cardiolipin synthase catalyzes the synthesis of cardiolipin by transferring a phosphatidyl group from a second CDP-diacylglycerol to PG. It requires a divalent metal cation cofactor.

References:
PMID 16678169, PMID 21173190, PMID 22409430, PMID 16460752, PMID 24549054, PMID 7772607, PMID 14702039, PMID 17974005